One subsystem of BTH_iAH991_w_gprs_copy (wbryant/incognito), a genome-scale metabolic model of Bacteroides thetaiotaomicron VPI-5482: 11 reactions and 19 genes.
The model file names no subsystems; reactions are grouped by the subsystem or pathway that their identifiers have in BiGG, VMH, KEGG or MetaCyc, so a group may be only a fragment of its pathway.

1. Alanine dehydrogenase
   H2O + L-Alanine + NAD+ <-> H+ + pyruvate + NADH + Ammonium  (cytoplasm)
   Genes: BT_1554

2. alanine racemase, EC 5.1.1.1
   L-Alanine <-> D-Alanine  (cytoplasm)
   Genes: BT_4101

3. D-alanine--D-alanine ligase
   ATP(4-) + 2 D-Alanine -> H+ + phosphate + ADP + D-Alanyl-D-alanine  (cytoplasm)
   Genes: BT_3713

4. Aspartate-semialdehyde dehydrogenase
   H+ + NADPH + 4-Phospho-L-aspartate -> NADP+ + phosphate + L-Aspartate 4-semialdehyde  (cytoplasm)
   Genes: BT_3636

5. argininosuccinate synthase, reversible
   ATP(4-) + L-Aspartate + L-Citrulline <-> H+ + AMP + Diphosphate + N(omega)-(L-Arginino)succinate  (cytoplasm)
   Genes: BT_3760

6. L-asparaginase, EC 3.5.1.1, 3.5.1.38, 3.5.5.4
   H2O + L-Asparagine -> L-Aspartate + Ammonium  (cytoplasm)
   Genes: BT_0526 or BT_2404 or BT_2757

7. asparagine synthase (glutamine-hydrolysing), EC 6.3.5.4
   H2O + ATP(4-) + L-Aspartate + L-Glutamine -> H+ + L-Glutamate + AMP + Diphosphate + L-Asparagine  (cytoplasm)
   Genes: BT_0551

8. aspartate transaminase, EC 2.6.1.1
   2-Oxoglutarate + L-Aspartate <-> L-Glutamate + Oxaloacetate  (cytoplasm)
   Genes: BT_3935 or BT_3720 or BT_3375 or BT_0666 or BT_1077 or BT_1476 or BT_2415

9. asparagine synthetase, EC 6.3.1.1, 6.3.5.4
   ATP(4-) + L-Aspartate + Ammonium -> H+ + AMP + Diphosphate + L-Asparagine  (cytoplasm)
   Genes: BT_2129

10. L-aspartate oxidase, EC 1.4.3.16, 1.4.3.2
   H2O + L-Aspartate + O2 -> Ammonium + Hydrogen peroxide + Oxaloacetate  (cytoplasm)
   Genes: BT_3184

11. L-aspartase, EC 4.3.1.1
   L-Aspartate -> Fumarate + Ammonium  (cytoplasm)
   Genes: BT_2755

Genes: BT_3713, BT_1554, BT_4101, BT_3760, BT_3636, BT_0526, BT_2404, BT_2757, BT_0551, BT_2129, BT_3184, BT_2755, BT_3935, BT_3720, BT_3375, BT_0666, BT_1077, BT_1476, BT_2415

Subsystem: Alanine and Aspartate Metabolism